Automatically generated model for Zebrafish-Skin-wt - Zebrafish-Skin-wt (SimonLammmm/ad-pd-retinoid): Biosynthesis of unsaturated fatty acids
Organism: an organism or community that the file does not name
5 reactions.
The model file names no subsystems; reactions are grouped by the subsystem or pathway that their identifiers have in BiGG, VMH, KEGG or MetaCyc, so a group may be only a fragment of its pathway.

1. [mitochondria] (R2174_m), EC 2.3.1.16
   Acetyl-CoA [mitochondrial matrix] + C226coa c [mitochondrial inner membrane] ⇌ Coenzyme A [mitochondrial matrix] + (6Z,9Z,12Z,15Z,18Z,21Z)-3-Oxotetracosahexa-6,9,12,15,18,21-enoyl-CoA [mitochondrial inner membrane]

2. [mitochondrial inner membrane] (R2175_m), EC 2.3.1.16
   Acetyl-CoA [mitochondrial matrix] + C226coa c [mitochondrial inner membrane] ⇌ Coenzyme A [mitochondrial matrix] + (6Z,9Z,12Z,15Z,18Z,21Z)-3-Oxotetracosahexa-6,9,12,15,18,21-enoyl-CoA [mitochondrial inner membrane]

3. [mitochondria] (R2184_m), EC 2.3.1.16
   Acetyl-CoA + Dcsptn1coa c ⇌ Coenzyme A + (6Z,9Z,12Z,15Z,18Z)-3-Oxotetracosapenta-6,9,12,15,18-enoyl-CoA  (mitochondrial matrix)

4. [mitochondrial inner membrane] (R2185_m), EC 2.3.1.16
   Acetyl-CoA + Dcsptn1coa c ⇌ Coenzyme A + (6Z,9Z,12Z,15Z,18Z)-3-Oxotetracosapenta-6,9,12,15,18-enoyl-CoA  (mitochondrial matrix)

5. Icosanoyl-CoA hydrolase [cytosol] (R2196_c), EC 3.1.2.2
   H2O + Arachidyl-CoA → Coenzyme A + Arachidic acid  (cytoplasm)